Path2Models BMID000000142191: Naphthalene degradation
Organism: Neisseria gonorrhoeae TCDC-NG08107
2 reactions and 2 genes.
The model assigns no subsystems; reactions are grouped by the KEGG pathway of their KEGG reaction, so a group may be only a fragment of its pathway. Arrows are two-way because the pipeline did not curate directions.

- H(+) + NADH(2-) + 1-naphthaldehyde <=> (1-naphthyl)methanol + NAD(+) in the intracellular. 1-hydroxymethylnaphthalene:NAD+ oxidoreductase (EC 1.1.1.1), encoded by NGTW08_1023 or NGTW08_1024.
- H(+) + NADH(2-) + 2-naphthaldehyde <=> (2-naphthyl)methanol + NAD(+) in the intracellular. (2-naphthyl)methanol:NAD+ oxidoreductase (EC 1.1.1.1, 1.1.1.90), encoded by NGTW08_1023 or NGTW08_1024.

Genes: NGTW08_1023, NGTW08_1024